Folate biosynthesis in Moraxella catarrhalis BBH18
Subsystem of 1236608.7 (emmamglass/PATHGENN), a genome-scale metabolic model of Moraxella catarrhalis BBH18. It holds 16 reactions and 13 genes.
The model file names no subsystems; reactions are grouped by the subsystem or pathway that their identifiers have in BiGG, VMH, KEGG or MetaCyc, so a group may be only a fragment of its pathway.
The model names genes by KEGG entries, such as mct:MCR_0762. These are probably homologs, not this organism's own genes.

1. Molybdenum Cofactor Biosynthesis Protein 1, EC 4.1.99.18
   H2O + GTP → 8-amino-2,12,12-trihydroxy-4,4a,5a,6,9,10,11,11a,12,12a-decahydro-[1,3,2]dioxaphosphinino[4',5':5,6]pyrano[3,2-g]pteridine 2-oxide + PPi + H+  (cytosol)
   Genes: mct:MCR_0762

2. 7-carboxy-7-carbaguanine:ammonia ligase (ADP-forming), EC 6.3.4.20
   2-amino-4-oxo-4,7-dihydro-3H-pyrrolo[2,3-d]pyrimidine-5-carboxylate + ATP + NH3 → 7-Cyano-7-deazaguanine + H2O + ADP + Phosphate + H+  (cytosol)
   Genes: mct:MCR_0872

3. Gtp 8,9-Hydrolase, EC 3.5.4.16
   H2O + GTP → Formamidopyrimidine nucleoside triphosphate + H+  (cytosol)
   Genes: fva:FV113G1_34140 or mct:MCR_1080

4. Formamidopyrimidine Nucleoside Triphosphate Amidohydrolase, EC 3.5.4.16
   H2O + Formamidopyrimidine nucleoside triphosphate ⇌ 2,5-Diaminopyrimidine nucleoside triphosphate + Formate + H+  (cytosol)
   Genes: fva:FV113G1_34140 or mct:MCR_1080

5. 2,5-Diaminopyrimidine Nucleoside Triphosphate Mutase, EC 3.5.4.16
   2,5-Diaminopyrimidine nucleoside triphosphate ⇌ 2,5-Diamino-6-(5'-triphosphoryl-3',4'-trihydroxy-2'-oxopentyl)- amino-4-oxopyrimidine  (cytosol)
   Genes: fva:FV113G1_34140 or mct:MCR_1080

6. 2-Amino-4-Hydroxy-6-(Erythro-1,2,3-Trihydroxypropyl) Dihydropteridine Triphosphate Hydrolase, EC 3.5.4.16
   2,5-Diamino-6-(5'-triphosphoryl-3',4'-trihydroxy-2'-oxopentyl)- amino-4-oxopyrimidine → H2O + 7,8-Dihydroneopterin 3'-triphosphate  (cytosol)
   Genes: fva:FV113G1_34140 or mct:MCR_1080

7. 2-Amino-4-Hydroxy-6-(Erythro-1,2,3-Trihydroxypropyl) Dihydropteridine Triphosphate Lyase, EC 4.2.3.12
   7,8-Dihydroneopterin 3'-triphosphate ⇌ Triphosphate + 6-Pyruvoyltetrahydropterin  (cytosol)
   Genes: mct:MCR_0905

8. 7,8-Dihydroneopterin 3'-Triphosphate Acetaldehyde-Lyase (6-Carboxy-5,6,7,8-Tetrahydropterin And Triphosphate-Forming), EC 4.1.2.50
   H2O + 7,8-Dihydroneopterin 3'-triphosphate ⇌ 2-amino-4-oxo-3,4,5,6,7,8-hexahydropteridine-6-carboxylate + Acetaldehyde + H+ + Triphosphate  (cytosol)
   Genes: mct:MCR_0905

9. 2-Amino-4-Hydroxy-6-(Erythro-1,2,3-Trihydroxypropyl) Dihydropteridine Triphosphate Phosphohydrolase (Alkaline Optimum), EC 3.1.3.1
   3 H2O + 7,8-Dihydroneopterin 3'-triphosphate → Dihydroneopterin + 3 Phosphate + 2 H+  (cytosol)
   Genes: llm:llmg_1854

10. Dihydroneopterin Aldolase, EC 4.1.2.25
   Dihydroneopterin ⇌ Glycolaldehyde + 6-hydroxymethyl dihydropterin  (cytosol)
   Genes: mct:MCR_0890

11. 2-Amino-4-hydroxy-6-hydroxymethyl-7,8-dihydropteridine:4-, EC 2.5.1.15
   6-hydroxymethyl dihydropterin + ABEE ⇌ H2O + Dihydropteroate  (cytosol)
   Genes: mct:MCR_0684

12. 7,8-dihydrofolate synthetase, EC 6.3.2.12, 6.3.2.17
   ATP + L-Glutamate + Dihydropteroate → ADP + Phosphate + H+ + Dihydrofolate  (cytosol)
   Genes: mct:MCR_1422

13. 2-amino-4-hydroxy-6-hydroxymethyldihydropteridine diphosphokinase, EC 2.7.6.3
   ATP + 6-hydroxymethyl dihydropterin ⇌ AMP + 2 H+ + 2-Amino-4-hydroxy-6-hydroxymethyl-7-8-dihydropteridinediphosphate  (cytosol)
   Genes: mct:MCR_1835 or mct:MCR_0891

14. (2-amino-4-hydroxy-7,8-dihydropteridin-6-yl)methyl-diphosphate:4-aminobenzoate 2-amino-4-hydroxydihydropteridine-6-methenyltransferase, EC 2.5.1.15
   ABEE + 2-Amino-4-hydroxy-6-hydroxymethyl-7-8-dihydropteridinediphosphate → Dihydropteroate + PPi  (cytosol)
   Genes: mct:MCR_0684

15. Aminodeoxychorismate Synthase, EC 2.6.1.85
   L-Glutamine + Chorismate ⇌ L-Glutamate + ADC  (cytosol)
   Genes: mct:MCR_0223

16. Aminodeoxychorismate Lyase, EC 4.1.3.38
   ADC → Pyruvate + H+ + ABEE  (cytosol)
   Genes: mct:MCR_0235